Citrate cycle (TCA cycle) in Plasmodium falciparum (isolate Dd2)
Subsystem of Path2Models BMID000000141165, a genome-scale metabolic model of Plasmodium falciparum (isolate Dd2). It holds 24 reactions and 20 genes.
The model assigns no subsystems; reactions are grouped by the KEGG pathway of their KEGG reaction, so a group may be only a fragment of its pathway. Arrows are two-way because the pipeline did not curate directions.

reaction | equation | compartment | EC | gene rule | PMID
oxalosuccinate carboxy-lyase (2-oxoglutarate-forming) | H(+) + oxalatosuccinate(3-) <=> CO(2) + 2-oxoglutarate | intracellular | 1.1.1.41, 1.1.1.42, 4.1.1.- | PFDG_02772 | -
R00621 | 2 H(+) + 2-oxoglutarate + Thiamine diphosphate <=> CO(2) + 3-Carboxy-1-hydroxypropyl-ThPP | intracellular | 1.2.4.2 | PFDG_02142 | -
R03316 | [Dihydrolipoyllysine-residue succinyltransferase] S-succinyldihydrolipoyllysine + Thiamine diphosphate <=> 3-Carboxy-1-hydroxypropyl-ThPP + Enzyme N6-(lipoyl)lysine | intracellular | 1.2.4.2 | PFDG_02142 | -
R03270 | H(+) + [Dihydrolipoyllysine-residue acetyltransferase] S-acetyldihydrolipoyllysine + Thiamine diphosphate <=> 2-Hydroxyethyl-ThPP + Enzyme N6-(lipoyl)lysine | intracellular | 1.2.4.1 | PFDG_01994 or PFDG_04165 or PFDG_01246 or PFDG_01826 or PFDG_01917 | -
pyruvate:thiamin diphosphate acetaldehydetransferase (decarboxylating) | H(+) + H(+) + pyruvate + Thiamine diphosphate <=> CO(2) + 2-Hydroxyethyl-ThPP | intracellular | 1.2.4.1, 2.2.1.6, 4.1.1.1 | PFDG_01994 or PFDG_04165 or PFDG_01246 or PFDG_01826 or PFDG_01917 | -
ATP:oxaloacetate carboxy-lyase (transphosphorylating;phosphoenolpyruvate-forming) | CO(2) + ADP + phosphoenolpyruvate <=> ATP + oxaloacetate | intracellular | 4.1.1.49 | PFDG_01662 or PFDG_03443 | -
acetyl-CoA:oxaloacetate C-acetyltransferase (thioester-hydrolysing) | H2O + acetyl-CoA(4-) + oxaloacetate <=> H(+) + CoA + citrate | intracellular | 2.3.3.1, 2.3.3.3, 4.1.3.7 | PFDG_00466 | -
citrate hydro-lyase (cis-aconitate-forming) | H2O + cis-aconitate(3-) <=> citrate | intracellular | 4.2.1.3, 4.2.1.4 | PFDG_02678 | -
acetyl-CoA:oxaloacetate C-acetyltransferase [(pro-S)-carboxymethyl-forming, ADP-phosphorylating] | CoA + citrate + ATP <=> acetyl-CoA(4-) + oxaloacetate + ADP + phosphate | intracellular | 2.3.3.8, 4.1.3.6 | PFDG_00466 | -
acetyl-CoA:enzyme N6-(dihydrolipoyl)lysine S-acetyltransferase | dihydrolipoylprotein + acetyl-CoA(4-) <=> CoA + [Dihydrolipoyllysine-residue acetyltransferase] S-acetyldihydrolipoyllysine | intracellular | 2.3.1.12 | PFDG_01246 or PFDG_01826 or PFDG_01917 or PFDG_01994 or PFDG_04165 | -
pyruvate:ferredoxin 2-oxidoreductase (CoA-acetylating) | H(+) + CO(2) + reduced ferredoxin + acetyl-CoA(4-) <=> CoA + oxidized ferredoxin + pyruvate | intracellular | 1.2.7.-, 1.2.7.1 | PFDG_01246 or PFDG_01826 or PFDG_01917 or PFDG_01994 or PFDG_04165 | -
2-oxoglutarate:ferredoxin oxidoreductase (decarboxylating) | 2 H(+) + CO(2) + 2 reduced ferredoxin + succinyl-CoA(5-) <=> CoA + 2 oxidized ferredoxin + 2-oxoglutarate | intracellular | 1.2.7.3 | PFDG_00626 or PFDG_01826 or PFDG_01917 or PFDG_02142 | -
Isocitrate:NAD+ oxidoreductase (decarboxylating) | NAD(+) + isocitrate(3-) <=> NADH(2-) + CO(2) + 2-oxoglutarate | intracellular | 1.1.1.286, 1.1.1.41 | PFDG_02772 | -
GTP:oxaloacetate carboxy-lyase (adding GTP;phosphoenolpyruvate-forming) | H(+) + oxaloacetate + GTP <=> CO(2) + GDP(2-) + phosphoenolpyruvate | intracellular | 4.1.1.32 | PFDG_01662 or PFDG_03443 | -
ITP:oxaloacetate carboxy-lyase (adding ITP; phosphoenolpyruvate-forming) | H(+) + CO(2) + phosphoenolpyruvate + IDP <=> ITP(3-) + oxaloacetate | intracellular | 4.1.1.32, 4.1.1.49 | PFDG_01662 or PFDG_03443 | -
Succinate:CoA ligase (IDP-forming) | H(+) + phosphate + IDP + succinyl-CoA(5-) <=> CoA + succinate(2-) + ITP(3-) | intracellular | 6.2.1.4 | PFDG_02825 or PFDG_03168 | -
Succinate:CoA ligase (ADP-forming) | ADP + phosphate + succinyl-CoA(5-) <=> CoA + succinate(2-) + ATP | intracellular | 6.2.1.4, 6.2.1.5 | PFDG_02825 or PFDG_03168 | -
Succinate:CoA ligase (GDP-forming) | H(+) + CoA + succinate(2-) + GTP <=> GDP(2-) + phosphate + succinyl-CoA(5-) | intracellular | 6.2.1.4 | PFDG_02825 or PFDG_03168 | -
succinyl-CoA:enzyme N6-(dihydrolipoyl)lysine S-succinyltransferase | dihydrolipoylprotein + succinyl-CoA(5-) <=> CoA + [Dihydrolipoyllysine-residue succinyltransferase] S-succinyldihydrolipoyllysine | intracellular | 2.3.1.61 | PFDG_00626 or PFDG_01826 or PFDG_01917 or PFDG_02142 | -
Succinate:ubiquinone oxidoreductase | succinate(2-) + Ubiquinone <=> Ubiquinol + fumarate(2-) | intracellular | 1.3.5.1 | PFDG_02621 or PFDG_04097 | -
(S)-malate hydro-lyase (fumarate-forming) | H2O + fumarate(2-) <=> (S)-malate | intracellular | 4.2.1.2 | PFDG_02437 | -
enzyme N6-(dihydrolipoyl)lysine:NAD+ oxidoreductase | H(+) + NADH(2-) + Enzyme N6-(lipoyl)lysine <=> dihydrolipoylprotein + NAD(+) | intracellular | 1.8.1.4 | PFDG_01826 or PFDG_01917 or PFDG_00626 or PFDG_02142 or PFDG_00426 or PFDG_01729 or PFDG_02699 or PFDG_01246 or PFDG_01994 or PFDG_04165 | -
Isocitrate:NADP+ oxidoreductase | H(+) + oxalatosuccinate(3-) + NADPH <=> NADP(+) + isocitrate(3-) | intracellular | 1.1.1.42 | PFDG_02772 | -
isocitrate hydro-lyase (cis-aconitate-forming) | H2O + cis-aconitate(3-) <=> isocitrate(3-) | intracellular | 4.2.1.3 | PFDG_02678 | -

Genes: PFDG_01994, PFDG_04165, PFDG_01246, PFDG_01826, PFDG_01917, PFDG_00626, PFDG_02142, PFDG_00426, PFDG_01729, PFDG_02699, PFDG_01662, PFDG_03443, PFDG_02825, PFDG_03168, PFDG_02772, PFDG_02621, PFDG_04097, PFDG_02437, PFDG_02678, PFDG_00466